One subsystem of AGORA2 Pseudomonas mendocina DLHK, a genome-scale metabolic model of Pseudomonas mendocina DLHK, version 2.01: 44 reactions and 59 genes.
Reactions are grouped by the subsystem they have in other AGORA2 strains.

- (R)-2,3-Dihydroxy-3-methylpentanoate + NADP+ ⇌ (R)-3-Hydroxy-3-methyl-2-oxopentanoate + H+ + NADPH in the cytoplasm. (R)-2,3-Dihydroxy-3-methylpentanoate:NADP+ oxidoreductase (EC 1.1.1.86), encoded by A471_RS09130.
- (S)-2-Aceto-2-hydroxybutanoate ⇌ (R)-3-Hydroxy-3-methyl-2-oxopentanoate in the cytoplasm. (S)-2-Aceto-2-hydroxybutanoate isomerase (EC 1.1.1.86, 5.4.99.3), encoded by A471_RS09130.
- 2-methylbutanoyl-CoA(4-) + dihydrolipoamide ⇌ S-(2-Methylbutanoyl)-dihydrolipoamide + CoA in the cytoplasm. (S)-2-methylbutanoyl-CoA:enzyme N6-(dihydrolipoyl)lysine S-(2-methylbutanoyl)transferase (EC 2.3.1.168), encoded by A471_RS16385.
- dihydrolipoamide + Isovaleryl-CoA ⇌ S-(2-Methylbutanoyl)-dihydrolipoamide + CoA in the cytoplasm. 3-methylbutanoyl-CoA:enzyme N6-(dihydrolipoyl)lysine (EC 2.3.1.168), encoded by A471_RS16385.
- 2-Methyl-1-hydroxybutyl-TPP + lipoamide ⇌ S-(2-Methylbutanoyl)-dihydrolipoamide + Thiamine diphosphate in the cytoplasm. LPAMMBT2 (EC 1.2.4.4), encoded by A471_RS16395 and A471_RS16390.
- 3-methyl-2-oxobutanoate + H+ + Thiamine diphosphate → 2-Methyl-1-hydroxypropyl-TPP + CO2 in the cytoplasm. Branched-chain alpha-keto acid dehydrogenase, E1 component, beta subunit (EC 1.2.4.4), encoded by A471_RS16395 and A471_RS16390.
- 2-Methyl-1-hydroxypropyl-TPP + lipoamide ⇌ S-(2-Methylpropanoyl)-dihydrolipoamide + Thiamine diphosphate in the cytoplasm. LPAMMPT (EC 1.2.4.4), encoded by A471_RS16395 and A471_RS16390.
- dihydrolipoamide + isobutyryl-CoA(4-) ⇌ S-(2-Methylpropanoyl)-dihydrolipoamide + CoA in the cytoplasm. 2-methylpropanoyl-coa[c]:enzyme N6-(dihydrolipoyl)lysine (EC 2.3.1.168), encoded by A471_RS16385.
- 3-methyl-2-oxopentanoate + H+ + Thiamine diphosphate → 2-Methyl-1-hydroxybutyl-TPP + CO2 in the cytoplasm. 3 methyl 2 oxopentanoate decarboxylase (EC 1.2.4.4), encoded by A471_RS16395 and A471_RS16390.
- 4-methyl-2-oxopentanoate + H+ + Thiamine diphosphate → 3-Methyl-1-hydroxybutyl-TPP + CO2 in the cytoplasm. 4-methyl-2-oxopentanoate decarboxylase (EC 1.2.4.4), encoded by A471_RS16395 and A471_RS16390.
- 3-Methyl-1-hydroxybutyl-TPP + lipoamide ⇌ S-(3-Methylbutanoyl)-dihydrolipoamide + Thiamine diphosphate in the cytoplasm. LPAMMBT (EC 1.2.4.4), encoded by A471_RS16395 and A471_RS16390.
- 2-Oxobutanoate + Hydroxy ethyl Thiamin diphosphate ⇌ (S)-2-Aceto-2-hydroxybutanoate + Thiamine diphosphate in the cytoplasm. (S)-2-Aceto-2-hydroxybutanoate pyruvate-lyase (carboxylating) (EC 2.2.1.6), encoded by A471_RS09120 and A471_RS09115.
- H+ + Pyruvate + Thiamine diphosphate → CO2 + Hydroxy ethyl Thiamin diphosphate in the cytoplasm. pyruvatethiamin diphosphate acetaldehydetransferase (EC 2.2.1.6), encoded by (A471_RS09115 and A471_RS09120) or A471_RS18415.
- (S)-2-Acetolactate + Thiamine diphosphate ⇌ Hydroxy ethyl Thiamin diphosphate + Pyruvate in the cytoplasm. 2-Acetolactate pyruvate-lyase (carboxylating) (EC 2.2.1.6), encoded by A471_RS09115 and A471_RS09120.
- Pyruvate + L-valine ⇌ 3-methyl-2-oxobutanoate + L-alanine in the cytoplasm. Valine-pyruvate aminotransferase, reversible (EC 2.6.1.66), encoded by A471_RS12990.
- 3-Carboxy-3-hydroxy-4-methylpentanoate + CoA + H+ ⇌ 3-methyl-2-oxobutanoate + Acetyl-CoA + H2O in the cytoplasm. 3-methyl-2-oxobutanoate synthase (EC 2.3.3.13, 4.1.3.12), encoded by A471_RS17750 or A471_RS17285.
- H2O + NAD+ + L-valine ⇌ 3-methyl-2-oxobutanoate + H+ + NADH + Ammonium in the cytoplasm. Valine dehydrogenase (NAD+) (EC 1.4.1.23), encoded by A471_RS16400 or A471_RS22920.
- 2-Oxoglutarate + L-valine ⇌ 3-methyl-2-oxobutanoate + L-glutamate in the cytoplasm. Valine Transaminase (EC 2.6.1.42, 2.6.1.6), encoded by A471_RS18405 or A471_RS05335.
- 2-Oxoglutarate + L-isoleucine ⇌ 3-methyl-2-oxopentanoate + L-glutamate in the cytoplasm. Isoleucine Transaminase (EC 2.6.1.42), encoded by A471_RS18405 or A471_RS05335.
- 2-Oxoglutarate + L-leucine ⇌ 4-methyl-2-oxopentanoate + L-glutamate in the cytoplasm. Leucine Transaminase (EC 2.6.1.42, 2.6.1.6, 2.6.1.67), encoded by A471_RS05335 or A471_RS18405.
- S-Acetyldihydrolipoamide + Thiamine diphosphate → Hydroxy ethyl Thiamin diphosphate + lipoamide in the cytoplasm. Lipoamide synthase (EC 1.2.4.1), encoded by A471_RS18415.
- 2-methylbutanoyl-CoA(4-) + FAD ⇌ 2-methylcrotonoyl-CoA(4-) + FADH2 in the cytoplasm. (S)-2-methylbutanoyl-coa[c]:acceptor 2,3-oxidoreductase (EC 1.3.8.1, 1.3.8.7, 1.3.99.12), encoded by A471_RS15640 or A471_RS05605 or A471_RS18300 or A471_RS18305 or A471_RS12045.
- (S)-3-Hydroxyisobutyryl-CoA + H2O → 3-hydroxy-2-methylpropanoate + CoA + H+ in the cytoplasm. 3-hydroxyisobutyryl-CoA hydrolase (EC 3.1.2.4), encoded by A471_RS00275 or A471_RS15650.
- 3-hydroxy-2-methylpropanoate + NAD+ → 2-methyl-3-oxopropanoate + H+ + NADH in the cytoplasm. 3 hydroxyisobutyrate dehydrogenase (EC 1.1.1.31), encoded by A471_RS00280 or A471_RS15660 or A471_RS03370 or A471_RS00365 or A471_RS19300 or A471_RS18820 or A471_RS14645 or A471_RS13375.
- 2-methyl-3-oxopropanoate + CoA + NAD+ → CO2 + NADH + Propanoyl-CoA in the cytoplasm. methylmalonate-semialdehyde dehydrogenase (EC 1.2.1.27), encoded by A471_RS01830 or A471_RS15630 or A471_RS00290.
- 2 2-methylbutanoyl-CoA(4-) + O2 → 2 2-methylcrotonoyl-CoA(4-) + 2 H2O in the cytoplasm. (S)-2-methylbutanoyl-CoA:oxygen 2,3-oxidoreductase (EC 1.3.8.1), encoded by A471_RS22760 or A471_RS03235 or A471_RS13415 or A471_RS00635 or A471_RS08540 or A471_RS00375 or A471_RS00270.
- FAD + Isovaleryl-CoA ⇌ 3-methylbut-2-enoyl-CoA(4-) + FADH2 in the cytoplasm. 3-Methylbutanoyl-CoA:(acceptor) 2,3-oxidoreductase (EC 1.3.8.4), encoded by A471_RS00255.
- 3-methylbut-2-enoyl-CoA(4-) + ATP + Bicarbonate ⇌ trans-3-methylglutaconyl-CoA(5-) + ADP + H+ + phosphate in the cytoplasm. Methylcrotonyl-CoA carboxylase (EC 6.4.1.4), encoded by A471_RS00240 or (A471_RS00250 and unknown gene).
- Hydroxymethylglutaryl-CoA ⇌ trans-3-methylglutaconyl-CoA(5-) + H2O in the cytoplasm. (S)-3-Hydroxy-3-methylglutaryl-CoA hydro-lyase (EC 4.2.1.18), encoded by A471_RS00245.
- 2 isobutyryl-CoA(4-) + O2 → 2 2-Methylprop-2-enoyl-CoA + 2 H2O in the cytoplasm. acyl-CoA dehydrogenase (Isobutiryl-CoA) (EC 1.3.8.1), encoded by A471_RS08540 or A471_RS00375 or A471_RS00270 or A471_RS00635.
- FAD + isobutyryl-CoA(4-) ⇌ 2-Methylprop-2-enoyl-CoA + FADH2 in the cytoplasm. 2-Methylpropanoyl-coa[c]:(acceptor) 2,3-oxidoreductase (EC 1.3.8.1, 1.3.8.7, 1.3.99.12), encoded by A471_RS15640 or A471_RS05605 or A471_RS12045 or A471_RS18305 or A471_RS18300.
- (R)-2,3-Dihydroxy-3-methylbutanoate → 3-methyl-2-oxobutanoate + H2O in the cytoplasm. dihydroxy-acid dehydratase (2,3-dihydroxy-3-methylbutanoate) (EC 4.2.1.9), encoded by A471_RS20990.
- (R)-2,3-Dihydroxy-3-methylpentanoate → 3-methyl-2-oxopentanoate + H2O in the cytoplasm. Dihydroxy-acid dehydratase (2,3-dihydroxy-3-methylpentanoate) (EC 4.2.1.9), encoded by A471_RS20990.
- 3-Carboxy-2-hydroxy-4-methylpentanoate + NAD+ ⇌ 3-Carboxy-4-methyl-2-oxopentanoate + H+ + NADH in the cytoplasm. 3-isopropylmalate dehydrogenase (EC 1.1.1.85), encoded by A471_RS10285.
- 3-Carboxy-2-hydroxy-4-methylpentanoate ⇌ 2-Isopropylmaleate + H2O in the cytoplasm. 3-isopropylmalate dehydratase (EC 4.2.1.33), encoded by A471_RS10280 or A471_RS10275 or (A471_RS10280 and A471_RS10275).
- 2-Isopropylmaleate + H2O ⇌ 3-Carboxy-3-hydroxy-4-methylpentanoate in the cytoplasm. 2-isopropylmalate hydratase (EC 4.2.1.33), encoded by A471_RS10280 or A471_RS10275 or (A471_RS10275 and A471_RS10280).
- (R)-2,3-Dihydroxy-3-methylbutanoate + NADP+ ⇌ (S)-2-Acetolactate + H+ + NADPH in the cytoplasm. ketol-acid reductoisomerase (2,3-dihydroxy-3-methylbutanoate) (EC 1.1.1.86), encoded by A471_RS09130.
- (S)-2-Acetolactate ⇌ 2-Oxo-3-hydroxyisovalerate in the cytoplasm. (S)-2-Acetolactate isomerase (EC 5.4.99.3, 1.1.1.86), encoded by A471_RS09130.
- (R)-2,3-Dihydroxy-3-methylbutanoate + NADP+ ⇌ 2-Oxo-3-hydroxyisovalerate + H+ + NADPH in the cytoplasm. ketol-acid reductoisomerase (2,3-dihydroxy-3-methylbutanoate) (EC 1.1.1.86), encoded by A471_RS09130.
- H2O + L-leucine + NAD+ → 4-methyl-2-oxopentanoate + H+ + NADH + Ammonium in the cytoplasm. L-leucine:NAD+ oxidoreductase(deaminating) irreversible, encoded by A471_RS22920 or A471_RS16400.
- H2O + L-isoleucine + NAD+ → 3-methyl-2-oxopentanoate + H+ + NADH + Ammonium in the cytoplasm. ile-L[c]:nad[c]+ oxidoreductase(deaminating) irreversible, encoded by A471_RS16400 or A471_RS22920.
- 2-methylacetoacetyl-CoA(4-) + CoA → Acetyl-CoA + Propanoyl-CoA in the cytoplasm. 2-Methylacetyl-CoA thiolase (EC 2.3.1.16), encoded by A471_RS13110 or A471_RS03375 or A471_RS14640 or A471_RS11425 or A471_RS13380 or A471_RS01985 or A471_RS00370 or A471_RS16300 or A471_RS22770 or A471_RS13315.
- CoA + 3-oxopropanoate + NAD+ → Acetyl-CoA + CO2 + NADH in the cytoplasm. methylmalonate-semialdehyde dehydrogenase (malonic semialdehyde) (EC 1.2.1.27), encoded by A471_RS00290 or A471_RS15630 or A471_RS01830.
- Acetoacetate + Succinyl-CoA → Acetoacetyl-CoA + Succinate in the cytoplasm. 3-oxoacid CoA-transferase (Succinyl-CoA: acetoacetate) (EC 2.8.3.5), encoded by A471_RS04360 or A471_RS04365.

Genes: A471_RS09130, A471_RS16385, A471_RS15640, A471_RS05605, A471_RS18300, A471_RS18305, A471_RS12045, A471_RS00275, A471_RS15650, A471_RS16395, A471_RS16390, A471_RS17750, A471_RS17285, A471_RS09120, A471_RS09115, A471_RS18415, A471_RS22760, A471_RS03235, A471_RS13415, A471_RS00635, A471_RS08540, A471_RS00375, A471_RS00270, A471_RS00255, A471_RS20990, A471_RS00280, A471_RS15660, A471_RS03370, A471_RS00365, A471_RS19300, A471_RS18820, A471_RS14645, A471_RS13375, A471_RS18405, A471_RS05335, A471_RS10285, A471_RS10280, A471_RS10275, A471_RS22920, A471_RS16400, A471_RS13110, A471_RS03375, A471_RS14640, A471_RS11425, A471_RS13380, A471_RS01985, A471_RS00370, A471_RS16300, A471_RS22770, A471_RS13315, A471_RS00240, A471_RS00250, A471_RS00245, A471_RS01830, A471_RS15630, A471_RS00290, A471_RS04360, A471_RS04365, A471_RS12990

Subsystem: Valine, leucine, and isoleucine metabolism